Purine metabolism in an organism or community that the file does not name
Subsystem of NT5051 (franciscozorrilla/melanie_screen_GEMs), a genome-scale metabolic model of an organism or community that the file does not name. It holds 3 reactions.
The model file names no subsystems; reactions are grouped by the subsystem or pathway that their identifiers have in BiGG, VMH, KEGG or MetaCyc, so a group may be only a fragment of its pathway.

reaction | equation | compartment | EC | gene rule | PMID
Allantoin transport in via proton symport | Allantoin [extracellular space] + H+ [extracellular space] <=> Allantoin [cytosol] + H+ [cytosol] | several | - | - | -
Deoxyadenosine kinase | ATP + Deoxyadenosine => ADP + DAMP + H+ | cytosol | 2.7.1.76 | - | -
Gnnuc | Guanosine + H2O => Guanine + D-Ribose | cytosol | 3.2.2.8 | - | -